One subsystem of Lactobacillus plantarum strain FBR4 (Tjmoutinho/Lactobacillus), a genome-scale metabolic model of Lactiplantibacillus plantarum: 3 reactions and 5 genes.
The model file names no subsystems; reactions are grouped by the subsystem or pathway that their identifiers have in BiGG, VMH, KEGG or MetaCyc, so a group may be only a fragment of its pathway.

1. ATP:D-fructose-6-phosphate 1-phosphotransferase, EC 2.7.1.11
   ATP + D-fructose-6-phosphate <=> ADP + H+ + D-fructose-1,6-bisphosphate  (cytosol)
   Genes: 1590_._197_._peg_._221 or (1590_._197_._peg_._1797 or 1590_._197_._peg_._2433)

2. D-Fructose-1,6-bisphosphate 1-phosphohydrolase, EC 3.1.3.11
   H2O + D-fructose-1,6-bisphosphate => Phosphate + D-fructose-6-phosphate  (cytosol)
   Genes: 1590_._197_._peg_._2104

3. D-fructose-1,6-bisphosphate D-glyceraldehyde-3-phosphate-lyase (glycerone-phosphate-forming), EC 4.1.2.13
   D-fructose-1,6-bisphosphate <=> Glycerone-phosphate + Glyceraldehyde3-phosphate  (cytosol)
   Genes: 1590_._197_._peg_._1540

Genes: 1590_._197_._peg_._221, 1590_._197_._peg_._1797, 1590_._197_._peg_._2433, 1590_._197_._peg_._2104, 1590_._197_._peg_._1540

Subsystem: Methane metabolism